One subsystem of SRR9205974.asm1 (Gibbons-Lab/2021_microbiome_course_data), a genome-scale metabolic model of an organism or community that the file does not name: 4 reactions and 3 genes.
The model file names no subsystems; reactions are grouped by the subsystem or pathway that their identifiers have in BiGG, VMH, KEGG or MetaCyc, so a group may be only a fragment of its pathway.

1. Cadmium  Cd2  transport out via proton antiport  cytosolexternal
   Cadmium [cytosol] + H+ [periplasm] -> Cadmium [extracellular space] + H+ [cytosol]
   Genes: k141_1250_175 and k141_579_275 and k141_579_276

2. Cadmium  Cd2  transport out via proton antiport  periplasmexternal
   Cadmium [periplasm] + H+ [periplasm] -> Cadmium [extracellular space] + H+ [cytosol]
   Genes: k141_1250_175 and k141_579_275 and k141_579_276

3. Zinc  Zn2  transport out via proton antiport  cytosolexternal
   H+ [periplasm] + Zinc [cytosol] -> H+ [cytosol] + Zinc [extracellular space]
   Genes: k141_1250_175 and k141_579_275 and k141_579_276

4. Zinc  Zn2  transport out via proton antiport  periplasmexternal
   H+ [periplasm] + Zinc [periplasm] -> H+ [cytosol] + Zinc [extracellular space]
   Genes: k141_1250_175 and k141_579_275 and k141_579_276

Genes: k141_1250_175, k141_579_275, k141_579_276

Subsystem: Heavy Metal Tolerance